Pathway: 2-Oxocarboxylic acid metabolism - Nicoliella spurrieriana
KEGG pathway lbe01210
Organism: Nicoliella spurrieriana (Prokaryotes > Bacteria > Bacilli > Nicoliella)
Genes are placed on KEGG's reference pathway by orthology. The organism may not use every step.
Class: Pathway map

## Leucine biosynthesis, 2-oxoisovalerate => 2-oxoisocaproate (module M00432, complete in this genome)
1. 3-Methyl-2-oxobutanoic acid + Acetyl-CoA => alpha-Isopropylmalate. alpha-Isopropylmalate + CoA <=> Acetyl-CoA + 3-Methyl-2-oxobutanoic acid + H2O (R01213, EC 2.3.3.13). Catalysed by 2-isopropylmalate synthase: MOO44_03920.
2. alpha-Isopropylmalate => (2R,3S)-3-Isopropylmalate. alpha-Isopropylmalate <=> 2-Isopropylmaleate + H2O (R03968, EC 4.2.1.33). Catalysed by 3-isopropylmalate/(R)-2-methylmalate dehydratase large subunit: leuC (MOO44_03930); 3-isopropylmalate/(R)-2-methylmalate dehydratase small subunit: leuD (MOO44_03935). Then: (2R,3S)-3-Isopropylmalate <=> 2-Isopropylmaleate + H2O (R04001, EC 4.2.1.33). Catalysed by 3-isopropylmalate/(R)-2-methylmalate dehydratase large subunit: leuC; 3-isopropylmalate/(R)-2-methylmalate dehydratase small subunit: leuD.
3. (2R,3S)-3-Isopropylmalate => 4-Methyl-2-oxopentanoate. (2R,3S)-3-Isopropylmalate + NAD+ <=> (2S)-2-Isopropyl-3-oxosuccinate + NADH + H+ (R04426, EC 1.1.1.85). Catalysed by 3-isopropylmalate dehydrogenase: leuB (MOO44_03925). Then: 4-Methyl-2-oxopentanoate + CO2 <=> (2S)-2-Isopropyl-3-oxosuccinate (R01652). Non-enzymatic.

## Ornithine biosynthesis, glutamate => ornithine (module M00028, partly present)
1. L-Glutamate => N-Acetyl-L-glutamate. Acetyl-CoA + L-Glutamate <=> CoA + N-Acetyl-L-glutamate (R00259, EC 2.3.1.1). Catalysed by glutamate N-acetyltransferase / amino-acid N-acetyltransferase: argJ (MOO44_03825).
2. N-Acetyl-L-glutamate => N-Acetyl-L-glutamate 5-phosphate. Reaction R02649. No gene is listed for this step.
3. N-Acetyl-L-glutamate 5-phosphate => N-Acetyl-L-glutamate 5-semialdehyde. N-Acetyl-L-glutamate 5-semialdehyde + Orthophosphate + NADP+ <=> N-Acetyl-L-glutamate 5-phosphate + NADPH + H+ (R03443, EC 1.2.1.38). Catalysed by N-acetyl-gamma-glutamyl-phosphate reductase: argC (MOO44_03830).
4. N-Acetyl-L-glutamate 5-semialdehyde => N-Acetylornithine. N-Acetylornithine + 2-Oxoglutarate <=> N-Acetyl-L-glutamate 5-semialdehyde + L-Glutamate (R02283, EC 2.6.1.11). Catalysed by acetylornithine/N-succinyldiaminopimelate aminotransferase: MOO44_03815.
5. N-Acetylornithine => L-Ornithine. N-Acetylornithine + L-Glutamate <=> L-Ornithine + N-Acetyl-L-glutamate (R02282, EC 2.3.1.35). Catalysed by glutamate N-acetyltransferase / amino-acid N-acetyltransferase: argJ.

## Isoleucine biosynthesis, pyruvate => 2-oxobutanoate (module M00535, partly present)
1. Pyruvate => (R)-2-Methylmalate. Reaction R07399. No gene is listed for this step.
2. (R)-2-Methylmalate => 2-Methylmaleate. (R)-2-Methylmalate <=> 2-Methylmaleate + H2O (R03896, EC 4.2.1.35). Catalysed by 3-isopropylmalate/(R)-2-methylmalate dehydratase large subunit: leuC; 3-isopropylmalate/(R)-2-methylmalate dehydratase small subunit: leuD.
3. 2-Methylmaleate => D-erythro-3-Methylmalate. 2-Methylmaleate + H2O <=> D-erythro-3-Methylmalate (R03898, EC 4.2.1.35). Catalysed by 3-isopropylmalate/(R)-2-methylmalate dehydratase large subunit: leuC; 3-isopropylmalate/(R)-2-methylmalate dehydratase small subunit: leuD.
4. D-erythro-3-Methylmalate => 2-Oxobutanoate. 2-Oxobutanoate + CO2 + NADH + H+ <=> D-erythro-3-Methylmalate + NAD+ (R00994, EC 1.1.1.85). Catalysed by 3-isopropylmalate dehydrogenase: leuB.

## Further reactions
  Pyruvate => (S)-2-Acetolactate. (S)-2-Acetolactate + CO2 <=> 2 Pyruvate (R00226, EC 2.2.1.6). Catalysed by acetolactate synthase I/II/III large subunit: alsS (MOO44_00525).
  3-Methyl-2-oxobutanoic acid <=> L-Valine. L-Valine + 2-Oxoglutarate <=> 3-Methyl-2-oxobutanoic acid + L-Glutamate (R01214, EC 2.6.1.42). Catalysed by branched-chain amino acid aminotransferase: MOO44_01575.
  2-Oxobutanoate => (S)-2-Aceto-2-hydroxybutanoate. Pyruvate + 2-Oxobutanoate <=> (S)-2-Aceto-2-hydroxybutanoate + CO2 (R08648, EC 2.2.1.6). Catalysed by acetolactate synthase I/II/III large subunit: alsS.
  (S)-3-Methyl-2-oxopentanoic acid <=> L-Isoleucine. L-Isoleucine + 2-Oxoglutarate <=> (S)-3-Methyl-2-oxopentanoic acid + L-Glutamate (R02199, EC 2.6.1.42). Catalysed by branched-chain amino acid aminotransferase: MOO44_01575.
  L-Aspartate => 4-Phospho-L-aspartate. ATP + L-Aspartate <=> ADP + 4-Phospho-L-aspartate (R00480, EC 2.7.2.4). Catalysed by aspartate kinase: MOO44_00780, MOO44_04850.
  4-Phospho-L-aspartate => L-Aspartate 4-semialdehyde. L-Aspartate 4-semialdehyde + Orthophosphate + NADP+ <=> 4-Phospho-L-aspartate + NADPH + H+ (R02291, EC 1.2.1.11). Catalysed by aspartate-semialdehyde dehydrogenase: MOO44_04885.
  2-Oxoadipate <=> L-2-Aminoadipate. L-2-Aminoadipate + 2-Oxoglutarate <=> 2-Oxoadipate + L-Glutamate (R01939, EC 2.6.1.39). Catalysed by 2-aminoadipate transaminase: MOO44_00505, MOO44_04410.
  (S)-2-Acetolactate => (R)-Acetoin. (S)-2-Acetolactate <=> (R)-Acetoin + CO2 (R02948, EC 4.1.1.5). Catalysed by acetolactate decarboxylase: budA (MOO44_00955), budA (MOO44_04085).
  2-Oxobutanoate <=> (S)-2-Aminobutanoate. (S)-2-Aminobutanoate + 2-Oxoglutarate <=> 2-Oxobutanoate + L-Glutamate (R10991, EC 2.6.1.42). Catalysed by branched-chain amino acid aminotransferase: MOO44_01575.
  alpha-Isopropylmalate => (2R,3S)-3-Isopropylmalate. (2R,3S)-3-Isopropylmalate <=> alpha-Isopropylmalate (R10170, EC 4.2.1.33). Catalysed by 3-isopropylmalate/(R)-2-methylmalate dehydratase large subunit: leuC; 3-isopropylmalate/(R)-2-methylmalate dehydratase small subunit: leuD.
  (2R,3S)-3-Isopropylmalate => 4-Methyl-2-oxopentanoate. (2R,3S)-3-Isopropylmalate + NAD+ <=> 4-Methyl-2-oxopentanoate + CO2 + NADH + H+ (R10052, EC 1.1.1.85). Catalysed by 3-isopropylmalate dehydrogenase: leuB.
  4-Methyl-2-oxopentanoate <=> L-Leucine. L-Leucine + 2-Oxoglutarate <=> 4-Methyl-2-oxopentanoate + L-Glutamate (R01090, EC 2.6.1.42). Catalysed by branched-chain amino acid aminotransferase: MOO44_01575.
  L-Alanine <=> Pyruvate. L-Alanine + Glyoxylate <=> Pyruvate + Glycine (R00369, EC 2.6.1.-). Catalysed by 2-aminoadipate transaminase: MOO44_00505, MOO44_04410.
  2-(2'-Methylthio)ethylmalic acid <=> 3-(2'-Methylthio)ethylmalic acid (R08620, EC 4.2.1.170). Catalysed by 3-isopropylmalate/(R)-2-methylmalate dehydratase large subunit: leuC.
  Links 2-Oxo-5-methylthiopentanoic acid and Homomethionine. 2-Oxo-5-methylthiopentanoic acid + L-Amino acid <=> Homomethionine + 2-Oxo acid (R08622, EC 2.6.1.-). Catalysed by branched-chain amino acid aminotransferase: MOO44_01575.
  2-(3'-Methylthio)propylmalic acid <=> 3-(3'-Methylthio)propylmalic acid (R08624, EC 4.2.1.170). Catalysed by 3-isopropylmalate/(R)-2-methylmalate dehydratase large subunit: leuC.
  Links 2-Oxo-6-methylthiohexanoic acid and Dihomomethionine. 2-Oxo-6-methylthiohexanoic acid + L-Amino acid <=> Dihomomethionine + 2-Oxo acid (R08626, EC 2.6.1.-). Catalysed by branched-chain amino acid aminotransferase: MOO44_01575.
  2-(4'-Methylthio)butylmalic acid <=> 3-(4'-Methylthio)butylmalic acid (R08628, EC 4.2.1.170). Catalysed by 3-isopropylmalate/(R)-2-methylmalate dehydratase large subunit: leuC.
  2-(5'-Methylthio)pentylmalic acid <=> 3-(5'-Methylthio)pentylmalic acid (R08634, EC 4.2.1.170). Catalysed by 3-isopropylmalate/(R)-2-methylmalate dehydratase large subunit: leuC.
  2-(6'-Methylthio)hexylmalic acid <=> 3-(6'-Methylthio)hexylmalic acid (R08641, EC 4.2.1.170). Catalysed by 3-isopropylmalate/(R)-2-methylmalate dehydratase large subunit: leuC.
  2-(7'-Methylthio)heptylmalic acid <=> 3-(7'-Methylthio)heptylmalic acid (R08645, EC 4.2.1.170). Catalysed by 3-isopropylmalate/(R)-2-methylmalate dehydratase large subunit: leuC.

## Modules complete in this genome
  Leucine biosynthesis, 2-oxoisovalerate => 2-oxoisocaproate (M00432)
